EMBL GEMs Rahnella aquatilis HX2: Carbohydrates and related molecules
Organism: Rahnella aquatilis HX2
6 reactions and 4 genes.
The model file names no subsystems; reactions are grouped by the subsystem or pathway that their identifiers have in BiGG, VMH, KEGG or MetaCyc, so a group may be only a fragment of its pathway.

- H2O + Cellobiose => 2 D-Glucose in the extracellular space. Beta glucosidase  cellobiose (EC 3.2.1.21, 3.2.1.74), encoded by WP_015689682.1.
- H2O + Alpha Methyl D glucoside => D-Glucose + Methanol in the extracellular space. Beta glucosidase  methyl alpha D glucoside (EC 3.2.1.21), encoded by WP_015689682.1.
- H2O + Beta Methylglucoside => D-Glucose + Methanol in the extracellular space. Beta glucosidase (EC 3.2.1.21), encoded by WP_015689682.1.
- H2O + Formamide => Formate + Ammonium in the cytosol. FORAMD (EC 3.5.1.49), encoded by WP_013574259.1.
- 2 H2O + Dextrin => 2 D-Glucose in the cytosol. Maltodextrin glucosidase  dextrin, encoded by WP_015690087.1.
- Beta D glucose 6 phosphate <=> Beta D Glucose 1 phosphate in the cytosol. B phosphoglucomutase (EC 5.4.2.6), encoded by WP_013577190.1.

Genes: WP_015689682.1, WP_013574259.1, WP_015690087.1, WP_013577190.1